A KEGG organism pathway
Organism: Rhodococcus opacus B4 (Prokaryotes > Bacteria > Actinomycetota > Rhodococcus)
Derived from the reference map by orthology, which does not show that the pathway is active here.

Genes:
* ROP_48280: putative epoxide hydrolase [K21159]
* ROP_04510: putative epoxide hydrolase [K21159]

Name of this pathway: Biosynthesis of enediyne antibiotics - Rhodococcus opacus B4
KEGG pathway rop01059
Class: Metabolism > Metabolism of terpenoids and polyketides
